Cardiolipin Biosynthesis CL(18:1(11Z)/18:1(11Z)/18:3(9Z,12Z,15Z)/20:0) (SMP0099567, PW100590)

Organism: Drosophila melanogaster
Category: Metabolic

Description
Cardiolipin (CL) is an important component of the inner mitochondrial membrane where it constitutes about 20% of the total lipid composition. It is essential for the optimal function of numerous enzymes that are involved in mitochondrial energy metabolism (Wikipedia). Cardiolipin biosynthesis occurs mainly in the mitochondria, but there also exists an alternative synthesis route for CDP-diacylglycerol that takes place in the endoplasmic reticulum. This second route may supplement this pathway. All membrane-localized enzymes are coloured dark green in the image. First, dihydroxyacetone phosphate (or glycerone phosphate) from glycolysis is used by the cytosolic enzyme glycerol-3-phosphate dehydrogenase [NAD(+)] to synthesize sn-glycerol 3-phosphate. Second, the mitochondrial outer membrane enzyme glycerol-3-phosphate acyltransferase esterifies an acyl-group to the sn-1 position of sn-glycerol 3-phosphate to form 1-acyl-sn-glycerol 3-phosphate (lysophosphatidic acid or LPA). Third, the enzyme 1-acyl-sn-glycerol-3-phosphate acyltransferase converts LPA into phosphatidic acid (PA or 1,2-diacyl-sn-glycerol 3-phosphate) by esterifying an acyl-group to the sn-2 position of the glycerol backbone. PA is then transferred to the inner mitochondrial membrane to continue cardiolipin synthesis. Fourth, magnesium-dependent phosphatidate cytidylyltransferase catalyzes the conversion of PA into CDP-diacylglycerol. Fifth, CDP-diacylglycerol--glycerol-3-phosphate 3-phosphatidyltransferase synthesizes phosphatidylglycerophosphate (PGP). Sixth, phosphatidylglycerophosphatase and protein-tyrosine phosphatase dephosphorylates PGP to form phosphatidylglycerol (PG). Last, cardiolipin synthase catalyzes the synthesis of cardiolipin by transferring a phosphatidyl group from a second CDP-diacylglycerol to PG. It requires a divalent metal cation cofactor.

Reactions and transport
1. NADH + Dihydroxyacetone phosphate + Hydrogen Ion => NAD + Glycerol 3-phosphate; catalyst: Glycerol-3-phosphate dehydrogenase [NAD(+)], cytoplasmic (Gpdh)
2. Glycerol 3-phosphate + cis-Vaccenoyl-CoA => Coenzyme A + LPA(18:1(11Z)/0:0); catalyst: BcDNA.GH07066 (mino)
3. LPA(18:1(11Z)/0:0) + cis-Vaccenoyl-CoA => Coenzyme A + PA(18:1(11Z)/18:1(11Z)); catalyst: 1-acyl-sn-glycerol-3-phosphate acyltransferase (Agpat1)
4. Transport: PA(18:1(11Z)/18:1(11Z)) [Mitochondrial Outer Membrane] => PA(18:1(11Z)/18:1(11Z)) [Mitochondrial Inner Membrane]
5. Cytidine triphosphate + PA(18:1(11Z)/18:1(11Z)) => Pyrophosphate + CDP-DG(18:1(11Z)/18:1(11Z)); catalyst: Phosphatidate cytidylyltransferase (CdsA-RA); EC 2.7.7.41
6. CDP-DG(18:1(11Z)/18:1(11Z)) + Glycerol 3-phosphate => Cytidine monophosphate + PGP(18:1(11Z)/18:1(11Z)); catalyst: CDP-diacylglycerol--glycerol-3-phosphate 3-phosphatidyltransferase (PL D); EC 2.7.8.5
7. Water + PGP(18:1(11Z)/18:1(11Z)) => Phosphate + PG(18:1(11Z)/18:1(11Z)); catalyst: Phosphatidylglycerophosphatase and protein-tyrosine phosphatase 1 (PTPMT1)
8. CDP-DG(18:3(9Z,12Z,15Z)/20:0) + PG(18:1(11Z)/18:1(11Z)) => Cytidine monophosphate + CL(18:1(11Z)/18:1(11Z)/18:3(9Z,12Z,15Z)/20:0); catalyst: Probable cardiolipin synthase (CMP-forming) (CLS)

Linked pathways
Glycolysis via Dihydroxyacetone phosphate

Proteins
Phosphatidate cytidylyltransferase (CdsA-RA, B6IDT4); BcDNA.GH07066 (mino, Q9Y137); 1-acyl-sn-glycerol-3-phosphate acyltransferase (Agpat1, Q9VYJ4); Glycerol-3-phosphate dehydrogenase [NAD(+)], cytoplasmic (Gpdh, Q9VML0); CDP-diacylglycerol--glycerol-3-phosphate 3-phosphatidyltransferase (PL D, Q9VE36); Phosphatidylglycerophosphatase and protein-tyrosine phosphatase 1 (PTPMT1, Q9VCI6); Probable cardiolipin synthase (CMP-forming) (CLS, Q9VBN4)

Metabolites
CDP-DG(18:1(11Z)/18:1(11Z)); CDP-DG(18:3(9Z,12Z,15Z)/20:0); CL(18:1(11Z)/18:1(11Z)/18:3(9Z,12Z,15Z)/20:0); Coenzyme A; Cytidine monophosphate; Cytidine triphosphate; Dihydroxyacetone phosphate; Glycerol 3-phosphate; Hydrogen Ion; LPA(18:1(11Z)/0:0); NAD; NADH; PA(18:1(11Z)/18:1(11Z)); PG(18:1(11Z)/18:1(11Z)); PGP(18:1(11Z)/18:1(11Z)); Phosphate; Pyrophosphate; Water; cis-Vaccenoyl-CoA